The Consensus Genome-Scale Metabolic Model of Yeast (SysBioChalmers/MESBcourse): Reactions with no subsystem (part 2 of 11)
Organism: an organism or community that the file does not name
1840 reactions and 383 genes.

- mannosylinositol phosphorylceramide A (C24) [Golgi] + 1-phosphatidyl-1D-myo-inositol (1-16:0, 2-16:1) [Golgi membrane] -> inositol phosphomannosylinositol phosphoceramide A (C24) [Golgi] + diglyceride (1-16:0, 2-16:1) [Golgi membrane]. inositolphosphotransferase (PI (1-16:0, 2-16:1) MIPC-A (C24)) (EC 2.-.-.-), encoded by COBRAProtein170 [IPT1]. PMID 18296751, 9368028.
- inositol phosphomannosylinositol phosphoceramide A (C24) [Golgi] -> 1.29853 inositol phosphomannosylinositol phosphoceramide backbone [Golgi] + 0.284483 C18:0 chain [cytoplasm] + 0.368644 C24:0 chain [cytoplasm]. inositol phosphomannosylinositol phosphoceramide A (C24) [Golgi] SLIME rxn, no gene assigned.
- inositol phosphomannosylinositol phosphoceramide backbone [Golgi] -> inositol phosphomannosylinositol phosphoceramide backbone [cytoplasm]. inositol phosphomannosylinositol phosphoceramide transport, no gene assigned.
- 0.00808584 C16:0 chain + 0.0237302 C16:1 chain + 0.00226632 C18:0 chain + 0.00870664 C18:1 chain -> lipid chain in the cytoplasm. lipid chain pseudoreaction, no gene assigned.
- lipid backbone + lipid chain -> lipid in the cytoplasm. lipid pseudoreaction - merge, no gene assigned. PMID 18687109.
- inositol phosphomannosylinositol phosphoceramide A (C24) [Golgi] <-> inositol phosphomannosylinositol phosphoceramide A (C24) [endoplasmic reticulum]. M(IP)2C transport, no gene assigned.
- diglyceride (1-16:0, 2-16:1) [endoplasmic reticulum membrane] <-> diglyceride (1-16:0, 2-16:1) [Golgi membrane]. diglyceride (1-16:0, 2-16:1) transport, ER membrane-Golgi membrane, no gene assigned.
- mannosylinositol phosphorylceramide A (C24) [Golgi] + 1-phosphatidyl-1D-myo-inositol (1-16:1, 2-16:1) [Golgi membrane] -> inositol phosphomannosylinositol phosphoceramide A (C24) [Golgi] + diglyceride (1-16:1, 2-16:1) [Golgi membrane]. inositolphosphotransferase (PI (1-16:1, 2-16:1) MIPC-A (C24)) (EC 2.-.-.-), encoded by COBRAProtein170 [IPT1]. PMID 18296751, 9368028.
- diglyceride (1-16:1, 2-16:1) [endoplasmic reticulum membrane] <-> diglyceride (1-16:1, 2-16:1) [Golgi membrane]. diglyceride (1-16:1, 2-16:1) transport, ER membrane-Golgi membrane, no gene assigned.
- mannosylinositol phosphorylceramide A (C24) [Golgi] + 1-phosphatidyl-1D-myo-inositol (1-18:0, 2-16:1) [Golgi membrane] -> inositol phosphomannosylinositol phosphoceramide A (C24) [Golgi] + diglyceride (1-18:0, 2-16:1) [Golgi membrane]. inositolphosphotransferase (PI (1-18:0, 2-16:1) MIPC-A (C24)) (EC 2.-.-.-), encoded by COBRAProtein170 [IPT1]. PMID 18296751, 9368028.
- diglyceride (1-18:0, 2-16:1) [endoplasmic reticulum membrane] <-> diglyceride (1-18:0, 2-16:1) [Golgi membrane]. diglyceride (1-18:0, 2-16:1) transport, ER membrane-Golgi membrane, no gene assigned.
- mannosylinositol phosphorylceramide A (C24) [Golgi] + 1-phosphatidyl-1D-myo-inositol (1-18:1, 2-16:1) [Golgi membrane] -> inositol phosphomannosylinositol phosphoceramide A (C24) [Golgi] + diglyceride (1-18:1, 2-16:1) [Golgi membrane]. inositolphosphotransferase (PI (1-18:1, 2-16:1) MIPC-A (C24)) (EC 2.-.-.-), encoded by COBRAProtein170 [IPT1]. PMID 18296751, 9368028.
- diglyceride (1-18:1, 2-16:1) [endoplasmic reticulum membrane] <-> diglyceride (1-18:1, 2-16:1) [Golgi membrane]. diglyceride (1-18:1, 2-16:1) transport, ER membrane-Golgi membrane, no gene assigned.
- mannosylinositol phosphorylceramide A (C24) [Golgi] + 1-phosphatidyl-1D-myo-inositol (1-16:0, 2-18:1) [Golgi membrane] -> inositol phosphomannosylinositol phosphoceramide A (C24) [Golgi] + diglyceride (1-16:0, 2-18:1) [Golgi membrane]. inositolphosphotransferase (PI (1-16:0, 2-18:1) MIPC-A (C24)) (EC 2.-.-.-), encoded by COBRAProtein170 [IPT1]. PMID 18296751, 9368028.
- diglyceride (1-16:0, 2-18:1) [endoplasmic reticulum membrane] <-> diglyceride (1-16:0, 2-18:1) [Golgi membrane]. diglyceride (1-16:0, 2-18:1) transport, ER membrane-Golgi membrane, no gene assigned.
- mannosylinositol phosphorylceramide A (C24) [Golgi] + 1-phosphatidyl-1D-myo-inositol (1-16:1, 2-18:1) [Golgi membrane] -> inositol phosphomannosylinositol phosphoceramide A (C24) [Golgi] + diglyceride (1-16:1, 2-18:1) [Golgi membrane]. inositolphosphotransferase (PI (1-16:1, 2-18:1) MIPC-A (C24)) (EC 2.-.-.-), encoded by COBRAProtein170 [IPT1]. PMID 18296751, 9368028.
- diglyceride (1-16:1, 2-18:1) [endoplasmic reticulum membrane] <-> diglyceride (1-16:1, 2-18:1) [Golgi membrane]. diglyceride (1-16:1, 2-18:1) transport, ER membrane-Golgi membrane, no gene assigned.
- mannosylinositol phosphorylceramide A (C24) [Golgi] + 1-phosphatidyl-1D-myo-inositol (1-18:0, 2-18:1) [Golgi membrane] -> inositol phosphomannosylinositol phosphoceramide A (C24) [Golgi] + diglyceride (1-18:0, 2-18:1) [Golgi membrane]. inositolphosphotransferase (PI (1-18:0, 2-18:1) MIPC-A (C24)) (EC 2.-.-.-), encoded by COBRAProtein170 [IPT1]. PMID 18296751, 9368028.
- diglyceride (1-18:0, 2-18:1) [endoplasmic reticulum membrane] <-> diglyceride (1-18:0, 2-18:1) [Golgi membrane]. diglyceride (1-18:0, 2-18:1) transport, ER membrane-Golgi membrane, no gene assigned.
- mannosylinositol phosphorylceramide A (C24) [Golgi] + 1-phosphatidyl-1D-myo-inositol (1-18:1, 2-18:1) [Golgi membrane] -> inositol phosphomannosylinositol phosphoceramide A (C24) [Golgi] + diglyceride (1-18:1, 2-18:1) [Golgi membrane]. inositolphosphotransferase (PI (1-18:1, 2-18:1) MIPC-A (C24)) (EC 2.-.-.-), encoded by COBRAProtein170 [IPT1]. PMID 18296751, 9368028.
- diglyceride (1-18:1, 2-18:1) [endoplasmic reticulum membrane] <-> diglyceride (1-18:1, 2-18:1) [Golgi membrane]. diglyceride (1-18:1, 2-18:1) transport, ER membrane-Golgi membrane, no gene assigned.
- mannosylinositol phosphorylceramide A (C24) [Golgi] -> 1.05641 mannosylinositol phosphorylceramide backbone [Golgi] + 0.284483 C18:0 chain [cytoplasm] + 0.368644 C24:0 chain [cytoplasm]. mannosylinositol phosphorylceramide A (C24) [Golgi] SLIME rxn, no gene assigned.
- mannosylinositol phosphorylceramide backbone [Golgi] -> mannosylinositol phosphorylceramide backbone [cytoplasm]. mannosylinositol phosphorylceramide transport, no gene assigned.
- mannosylinositol phosphorylceramide A (C24) [Golgi] <-> mannosylinositol phosphorylceramide A (C24) [endoplasmic reticulum]. MIPC transport, no gene assigned.
- GDP-alpha-D-mannose + inositol-P-ceramide A (C26) -> GDP + mannosylinositol phosphorylceramide A (C26) in the Golgi. MIPC synthase (EC 2.-.-.-, 2.4.-.-), encoded by (COBRAProtein46 [CSG2] and COBRAProtein70 [CSH1]) or (COBRAProtein46 [CSG2] and COBRAProtein847 [SUR1]). PMID 12954640, 18296751.
- mannosylinositol phosphorylceramide A (C26) [Golgi] + 1-phosphatidyl-1D-myo-inositol (1-16:0, 2-16:1) [Golgi membrane] -> inositol phosphomannosylinositol phosphoceramide A (C26) [Golgi] + diglyceride (1-16:0, 2-16:1) [Golgi membrane]. inositolphosphotransferase (PI (1-16:0, 2-16:1) MIPC-A (C26)) (EC 2.-.-.-), encoded by COBRAProtein170 [IPT1]. PMID 18296751, 9368028.
- inositol phosphomannosylinositol phosphoceramide A (C26) [Golgi] -> 1.32658 inositol phosphomannosylinositol phosphoceramide backbone [Golgi] + 0.284483 C18:0 chain [cytoplasm] + 0.396698 C26:0 chain [cytoplasm]. inositol phosphomannosylinositol phosphoceramide A (C26) [Golgi] SLIME rxn, no gene assigned.
- inositol phosphomannosylinositol phosphoceramide A (C26) [Golgi] <-> inositol phosphomannosylinositol phosphoceramide A (C26) [endoplasmic reticulum]. M(IP)2C transport, no gene assigned.
- mannosylinositol phosphorylceramide A (C26) [Golgi] + 1-phosphatidyl-1D-myo-inositol (1-16:1, 2-16:1) [Golgi membrane] -> inositol phosphomannosylinositol phosphoceramide A (C26) [Golgi] + diglyceride (1-16:1, 2-16:1) [Golgi membrane]. inositolphosphotransferase (PI (1-16:1, 2-16:1) MIPC-A (C26)) (EC 2.-.-.-), encoded by COBRAProtein170 [IPT1]. PMID 18296751, 9368028.
- mannosylinositol phosphorylceramide A (C26) [Golgi] + 1-phosphatidyl-1D-myo-inositol (1-18:0, 2-16:1) [Golgi membrane] -> inositol phosphomannosylinositol phosphoceramide A (C26) [Golgi] + diglyceride (1-18:0, 2-16:1) [Golgi membrane]. inositolphosphotransferase (PI (1-18:0, 2-16:1) MIPC-A (C26)) (EC 2.-.-.-), encoded by COBRAProtein170 [IPT1]. PMID 18296751, 9368028.
- mannosylinositol phosphorylceramide A (C26) [Golgi] + 1-phosphatidyl-1D-myo-inositol (1-18:1, 2-16:1) [Golgi membrane] -> inositol phosphomannosylinositol phosphoceramide A (C26) [Golgi] + diglyceride (1-18:1, 2-16:1) [Golgi membrane]. inositolphosphotransferase (PI (1-18:1, 2-16:1) MIPC-A (C26)) (EC 2.-.-.-), encoded by COBRAProtein170 [IPT1]. PMID 18296751, 9368028.
- mannosylinositol phosphorylceramide A (C26) [Golgi] + 1-phosphatidyl-1D-myo-inositol (1-16:0, 2-18:1) [Golgi membrane] -> inositol phosphomannosylinositol phosphoceramide A (C26) [Golgi] + diglyceride (1-16:0, 2-18:1) [Golgi membrane]. inositolphosphotransferase (PI (1-16:0, 2-18:1) MIPC-A (C26)) (EC 2.-.-.-), encoded by COBRAProtein170 [IPT1]. PMID 18296751, 9368028.
- mannosylinositol phosphorylceramide A (C26) [Golgi] + 1-phosphatidyl-1D-myo-inositol (1-16:1, 2-18:1) [Golgi membrane] -> inositol phosphomannosylinositol phosphoceramide A (C26) [Golgi] + diglyceride (1-16:1, 2-18:1) [Golgi membrane]. inositolphosphotransferase (PI (1-16:1, 2-18:1) MIPC-A (C26)) (EC 2.-.-.-), encoded by COBRAProtein170 [IPT1]. PMID 18296751, 9368028.
- mannosylinositol phosphorylceramide A (C26) [Golgi] + 1-phosphatidyl-1D-myo-inositol (1-18:0, 2-18:1) [Golgi membrane] -> inositol phosphomannosylinositol phosphoceramide A (C26) [Golgi] + diglyceride (1-18:0, 2-18:1) [Golgi membrane]. inositolphosphotransferase (PI (1-18:0, 2-18:1) MIPC-A (C26)) (EC 2.-.-.-), encoded by COBRAProtein170 [IPT1]. PMID 18296751, 9368028.
- mannosylinositol phosphorylceramide A (C26) [Golgi] + 1-phosphatidyl-1D-myo-inositol (1-18:1, 2-18:1) [Golgi membrane] -> inositol phosphomannosylinositol phosphoceramide A (C26) [Golgi] + diglyceride (1-18:1, 2-18:1) [Golgi membrane]. inositolphosphotransferase (PI (1-18:1, 2-18:1) MIPC-A (C26)) (EC 2.-.-.-), encoded by COBRAProtein170 [IPT1]. PMID 18296751, 9368028.
- mannosylinositol phosphorylceramide A (C26) [Golgi] -> 1.08446 mannosylinositol phosphorylceramide backbone [Golgi] + 0.284483 C18:0 chain [cytoplasm] + 0.396698 C26:0 chain [cytoplasm]. mannosylinositol phosphorylceramide A (C26) [Golgi] SLIME rxn, no gene assigned.
- mannosylinositol phosphorylceramide A (C26) [Golgi] <-> mannosylinositol phosphorylceramide A (C26) [endoplasmic reticulum]. MIPC transport, no gene assigned.
- GDP-alpha-D-mannose + inositol-P-ceramide B' (C24) -> GDP + mannosylinositol phosphorylceramide B' (C24) in the Golgi. MIPC synthase (EC 2.-.-.-, 2.4.-.-), encoded by (COBRAProtein46 [CSG2] and COBRAProtein70 [CSH1]) or (COBRAProtein46 [CSG2] and COBRAProtein847 [SUR1]). PMID 12954640, 18296751.
- mannosylinositol phosphorylceramide B' (C24) [Golgi] + 1-phosphatidyl-1D-myo-inositol (1-16:0, 2-16:1) [Golgi membrane] -> inositol phosphomannosylinositol phosphoceramide B' (C24) [Golgi] + diglyceride (1-16:0, 2-16:1) [Golgi membrane]. inositolphosphotransferase (PI (1-16:0, 2-16:1) MIPC-B' (C24)) (EC 2.-.-.-), encoded by COBRAProtein170 [IPT1]. PMID 18296751, 9368028.
- inositol phosphomannosylinositol phosphoceramide B' (C24) [Golgi] -> 1.31453 inositol phosphomannosylinositol phosphoceramide backbone [Golgi] + 0.284483 C18:0 chain [cytoplasm] + 0.368644 C24:0 chain [cytoplasm]. inositol phosphomannosylinositol phosphoceramide B' (C24) [Golgi] SLIME rxn, no gene assigned.
- inositol phosphomannosylinositol phosphoceramide B' (C24) [Golgi] <-> inositol phosphomannosylinositol phosphoceramide B' (C24) [endoplasmic reticulum]. M(IP)2C transport, no gene assigned.
- mannosylinositol phosphorylceramide B' (C24) [Golgi] + 1-phosphatidyl-1D-myo-inositol (1-16:1, 2-16:1) [Golgi membrane] -> inositol phosphomannosylinositol phosphoceramide B' (C24) [Golgi] + diglyceride (1-16:1, 2-16:1) [Golgi membrane]. inositolphosphotransferase (PI (1-16:1, 2-16:1) MIPC-B' (C24)) (EC 2.-.-.-), encoded by COBRAProtein170 [IPT1]. PMID 18296751, 9368028.
- mannosylinositol phosphorylceramide B' (C24) [Golgi] + 1-phosphatidyl-1D-myo-inositol (1-18:0, 2-16:1) [Golgi membrane] -> inositol phosphomannosylinositol phosphoceramide B' (C24) [Golgi] + diglyceride (1-18:0, 2-16:1) [Golgi membrane]. inositolphosphotransferase (PI (1-18:0, 2-16:1) MIPC-B' (C24)) (EC 2.-.-.-), encoded by COBRAProtein170 [IPT1]. PMID 18296751, 9368028.
- mannosylinositol phosphorylceramide B' (C24) [Golgi] + 1-phosphatidyl-1D-myo-inositol (1-18:1, 2-16:1) [Golgi membrane] -> inositol phosphomannosylinositol phosphoceramide B' (C24) [Golgi] + diglyceride (1-18:1, 2-16:1) [Golgi membrane]. inositolphosphotransferase (PI (1-18:1, 2-16:1) MIPC-B' (C24)) (EC 2.-.-.-), encoded by COBRAProtein170 [IPT1]. PMID 18296751, 9368028.
- mannosylinositol phosphorylceramide B' (C24) [Golgi] + 1-phosphatidyl-1D-myo-inositol (1-16:0, 2-18:1) [Golgi membrane] -> inositol phosphomannosylinositol phosphoceramide B' (C24) [Golgi] + diglyceride (1-16:0, 2-18:1) [Golgi membrane]. inositolphosphotransferase (PI (1-16:0, 2-18:1) MIPC-B' (C24)) (EC 2.-.-.-), encoded by COBRAProtein170 [IPT1]. PMID 18296751, 9368028.
- mannosylinositol phosphorylceramide B' (C24) [Golgi] + 1-phosphatidyl-1D-myo-inositol (1-16:1, 2-18:1) [Golgi membrane] -> inositol phosphomannosylinositol phosphoceramide B' (C24) [Golgi] + diglyceride (1-16:1, 2-18:1) [Golgi membrane]. inositolphosphotransferase (PI (1-16:1, 2-18:1) MIPC-B' (C24)) (EC 2.-.-.-), encoded by COBRAProtein170 [IPT1]. PMID 18296751, 9368028.
- mannosylinositol phosphorylceramide B' (C24) [Golgi] + 1-phosphatidyl-1D-myo-inositol (1-18:0, 2-18:1) [Golgi membrane] -> inositol phosphomannosylinositol phosphoceramide B' (C24) [Golgi] + diglyceride (1-18:0, 2-18:1) [Golgi membrane]. inositolphosphotransferase (PI (1-18:0, 2-18:1) MIPC-B' (C24)) (EC 2.-.-.-), encoded by COBRAProtein170 [IPT1]. PMID 18296751, 9368028.
- mannosylinositol phosphorylceramide B' (C24) [Golgi] + 1-phosphatidyl-1D-myo-inositol (1-18:1, 2-18:1) [Golgi membrane] -> inositol phosphomannosylinositol phosphoceramide B' (C24) [Golgi] + diglyceride (1-18:1, 2-18:1) [Golgi membrane]. inositolphosphotransferase (PI (1-18:1, 2-18:1) MIPC-B' (C24)) (EC 2.-.-.-), encoded by COBRAProtein170 [IPT1]. PMID 18296751, 9368028.
- mannosylinositol phosphorylceramide B' (C24) [Golgi] -> 1.07241 mannosylinositol phosphorylceramide backbone [Golgi] + 0.284483 C18:0 chain [cytoplasm] + 0.368644 C24:0 chain [cytoplasm]. mannosylinositol phosphorylceramide B' (C24) [Golgi] SLIME rxn, no gene assigned.
- mannosylinositol phosphorylceramide B' (C24) [Golgi] <-> mannosylinositol phosphorylceramide B' (C24) [endoplasmic reticulum]. MIPC transport, no gene assigned.
- GDP-alpha-D-mannose + inositol-P-ceramide B' (C26) -> GDP + mannosylinositol phosphorylceramide B' (C26) in the Golgi. MIPC synthase (EC 2.-.-.-, 2.4.-.-), encoded by (COBRAProtein46 [CSG2] and COBRAProtein70 [CSH1]) or (COBRAProtein46 [CSG2] and COBRAProtein847 [SUR1]). PMID 12954640, 18296751.
- mannosylinositol phosphorylceramide B' (C26) [Golgi] + 1-phosphatidyl-1D-myo-inositol (1-16:0, 2-16:1) [Golgi membrane] -> inositol phosphomannosylinositol phosphoceramide B' (C26) [Golgi] + diglyceride (1-16:0, 2-16:1) [Golgi membrane]. inositolphosphotransferase (PI (1-16:0, 2-16:1) MIPC-B' (C26)) (EC 2.-.-.-), encoded by COBRAProtein170 [IPT1]. PMID 18296751, 9368028.
- inositol phosphomannosylinositol phosphoceramide B' (C26) [Golgi] -> 1.34258 inositol phosphomannosylinositol phosphoceramide backbone [Golgi] + 0.284483 C18:0 chain [cytoplasm] + 0.396698 C26:0 chain [cytoplasm]. inositol phosphomannosylinositol phosphoceramide B' (C26) [Golgi] SLIME rxn, no gene assigned.
- inositol phosphomannosylinositol phosphoceramide B' (C26) [Golgi] <-> inositol phosphomannosylinositol phosphoceramide B' (C26) [endoplasmic reticulum]. M(IP)2C transport, no gene assigned.
- mannosylinositol phosphorylceramide B' (C26) [Golgi] + 1-phosphatidyl-1D-myo-inositol (1-16:1, 2-16:1) [Golgi membrane] -> inositol phosphomannosylinositol phosphoceramide B' (C26) [Golgi] + diglyceride (1-16:1, 2-16:1) [Golgi membrane]. inositolphosphotransferase (PI (1-16:1, 2-16:1) MIPC-B' (C26)) (EC 2.-.-.-), encoded by COBRAProtein170 [IPT1]. PMID 18296751, 9368028.
- mannosylinositol phosphorylceramide B' (C26) [Golgi] + 1-phosphatidyl-1D-myo-inositol (1-18:0, 2-16:1) [Golgi membrane] -> inositol phosphomannosylinositol phosphoceramide B' (C26) [Golgi] + diglyceride (1-18:0, 2-16:1) [Golgi membrane]. inositolphosphotransferase (PI (1-18:0, 2-16:1) MIPC-B' (C26)) (EC 2.-.-.-), encoded by COBRAProtein170 [IPT1]. PMID 18296751, 9368028.
- mannosylinositol phosphorylceramide B' (C26) [Golgi] + 1-phosphatidyl-1D-myo-inositol (1-18:1, 2-16:1) [Golgi membrane] -> inositol phosphomannosylinositol phosphoceramide B' (C26) [Golgi] + diglyceride (1-18:1, 2-16:1) [Golgi membrane]. inositolphosphotransferase (PI (1-18:1, 2-16:1) MIPC-B' (C26)) (EC 2.-.-.-), encoded by COBRAProtein170 [IPT1]. PMID 18296751, 9368028.
- mannosylinositol phosphorylceramide B' (C26) [Golgi] + 1-phosphatidyl-1D-myo-inositol (1-16:0, 2-18:1) [Golgi membrane] -> inositol phosphomannosylinositol phosphoceramide B' (C26) [Golgi] + diglyceride (1-16:0, 2-18:1) [Golgi membrane]. inositolphosphotransferase (PI (1-16:0, 2-18:1) MIPC-B' (C26)) (EC 2.-.-.-), encoded by COBRAProtein170 [IPT1]. PMID 18296751, 9368028.
- mannosylinositol phosphorylceramide B' (C26) [Golgi] + 1-phosphatidyl-1D-myo-inositol (1-16:1, 2-18:1) [Golgi membrane] -> inositol phosphomannosylinositol phosphoceramide B' (C26) [Golgi] + diglyceride (1-16:1, 2-18:1) [Golgi membrane]. inositolphosphotransferase (PI (1-16:1, 2-18:1) MIPC-B' (C26)) (EC 2.-.-.-), encoded by COBRAProtein170 [IPT1]. PMID 18296751, 9368028.
- mannosylinositol phosphorylceramide B' (C26) [Golgi] + 1-phosphatidyl-1D-myo-inositol (1-18:0, 2-18:1) [Golgi membrane] -> inositol phosphomannosylinositol phosphoceramide B' (C26) [Golgi] + diglyceride (1-18:0, 2-18:1) [Golgi membrane]. inositolphosphotransferase (PI (1-18:0, 2-18:1) MIPC-B' (C26)) (EC 2.-.-.-), encoded by COBRAProtein170 [IPT1]. PMID 18296751, 9368028.
- mannosylinositol phosphorylceramide B' (C26) [Golgi] + 1-phosphatidyl-1D-myo-inositol (1-18:1, 2-18:1) [Golgi membrane] -> inositol phosphomannosylinositol phosphoceramide B' (C26) [Golgi] + diglyceride (1-18:1, 2-18:1) [Golgi membrane]. inositolphosphotransferase (PI (1-18:1, 2-18:1) MIPC-B' (C26)) (EC 2.-.-.-), encoded by COBRAProtein170 [IPT1]. PMID 18296751, 9368028.
- mannosylinositol phosphorylceramide B' (C26) [Golgi] -> 1.10046 mannosylinositol phosphorylceramide backbone [Golgi] + 0.284483 C18:0 chain [cytoplasm] + 0.396698 C26:0 chain [cytoplasm]. mannosylinositol phosphorylceramide B' (C26) [Golgi] SLIME rxn, no gene assigned.
- mannosylinositol phosphorylceramide B' (C26) [Golgi] <-> mannosylinositol phosphorylceramide B' (C26) [endoplasmic reticulum]. MIPC transport, no gene assigned.
- GDP-alpha-D-mannose + inositol-P-ceramide B (C24) -> GDP + mannosylinositol phosphorylceramide B (C24) in the Golgi. MIPC synthase (EC 2.-.-.-, 2.4.-.-), encoded by (COBRAProtein46 [CSG2] and COBRAProtein70 [CSH1]) or (COBRAProtein46 [CSG2] and COBRAProtein847 [SUR1]). PMID 12954640, 18296751.
- mannosylinositol phosphorylceramide B (C24) [Golgi] + 1-phosphatidyl-1D-myo-inositol (1-16:0, 2-16:1) [Golgi membrane] -> inositol phosphomannosylinositol phosphoceramide B (C24) [Golgi] + diglyceride (1-16:0, 2-16:1) [Golgi membrane]. inositolphosphotransferase (PI (1-16:0, 2-16:1) MIPC-B (C24)) (EC 2.-.-.-), encoded by COBRAProtein170 [IPT1]. PMID 18296751, 9368028.
- inositol phosphomannosylinositol phosphoceramide B (C24) [Golgi] -> 1.31453 inositol phosphomannosylinositol phosphoceramide backbone [Golgi] + 0.284483 C18:0 chain [cytoplasm] + 0.368644 C24:0 chain [cytoplasm]. inositol phosphomannosylinositol phosphoceramide B (C24) [Golgi] SLIME rxn, no gene assigned.
- inositol phosphomannosylinositol phosphoceramide B (C24) [Golgi] <-> inositol phosphomannosylinositol phosphoceramide B (C24) [endoplasmic reticulum]. M(IP)2C transport, no gene assigned.
- mannosylinositol phosphorylceramide B (C24) [Golgi] + 1-phosphatidyl-1D-myo-inositol (1-16:1, 2-16:1) [Golgi membrane] -> inositol phosphomannosylinositol phosphoceramide B (C24) [Golgi] + diglyceride (1-16:1, 2-16:1) [Golgi membrane]. inositolphosphotransferase (PI (1-16:1, 2-16:1) MIPC-B (C24)) (EC 2.-.-.-), encoded by COBRAProtein170 [IPT1]. PMID 18296751, 9368028.
- mannosylinositol phosphorylceramide B (C24) [Golgi] + 1-phosphatidyl-1D-myo-inositol (1-18:0, 2-16:1) [Golgi membrane] -> inositol phosphomannosylinositol phosphoceramide B (C24) [Golgi] + diglyceride (1-18:0, 2-16:1) [Golgi membrane]. inositolphosphotransferase (PI (1-18:0, 2-16:1) MIPC-B (C24)) (EC 2.-.-.-), encoded by COBRAProtein170 [IPT1]. PMID 18296751, 9368028.
- mannosylinositol phosphorylceramide B (C24) [Golgi] + 1-phosphatidyl-1D-myo-inositol (1-18:1, 2-16:1) [Golgi membrane] -> inositol phosphomannosylinositol phosphoceramide B (C24) [Golgi] + diglyceride (1-18:1, 2-16:1) [Golgi membrane]. inositolphosphotransferase (PI (1-18:1, 2-16:1) MIPC-B (C24)) (EC 2.-.-.-), encoded by COBRAProtein170 [IPT1]. PMID 18296751, 9368028.
- mannosylinositol phosphorylceramide B (C24) [Golgi] + 1-phosphatidyl-1D-myo-inositol (1-16:0, 2-18:1) [Golgi membrane] -> inositol phosphomannosylinositol phosphoceramide B (C24) [Golgi] + diglyceride (1-16:0, 2-18:1) [Golgi membrane]. inositolphosphotransferase (PI (1-16:0, 2-18:1) MIPC-B (C24)) (EC 2.-.-.-), encoded by COBRAProtein170 [IPT1]. PMID 18296751, 9368028.
- mannosylinositol phosphorylceramide B (C24) [Golgi] + 1-phosphatidyl-1D-myo-inositol (1-16:1, 2-18:1) [Golgi membrane] -> inositol phosphomannosylinositol phosphoceramide B (C24) [Golgi] + diglyceride (1-16:1, 2-18:1) [Golgi membrane]. inositolphosphotransferase (PI (1-16:1, 2-18:1) MIPC-B (C24)) (EC 2.-.-.-), encoded by COBRAProtein170 [IPT1]. PMID 18296751, 9368028.
- mannosylinositol phosphorylceramide B (C24) [Golgi] + 1-phosphatidyl-1D-myo-inositol (1-18:0, 2-18:1) [Golgi membrane] -> inositol phosphomannosylinositol phosphoceramide B (C24) [Golgi] + diglyceride (1-18:0, 2-18:1) [Golgi membrane]. inositolphosphotransferase (PI (1-18:0, 2-18:1) MIPC-B (C24)) (EC 2.-.-.-), encoded by COBRAProtein170 [IPT1]. PMID 18296751, 9368028.
- mannosylinositol phosphorylceramide B (C24) [Golgi] + 1-phosphatidyl-1D-myo-inositol (1-18:1, 2-18:1) [Golgi membrane] -> inositol phosphomannosylinositol phosphoceramide B (C24) [Golgi] + diglyceride (1-18:1, 2-18:1) [Golgi membrane]. inositolphosphotransferase (PI (1-18:1, 2-18:1) MIPC-B (C24)) (EC 2.-.-.-), encoded by COBRAProtein170 [IPT1]. PMID 18296751, 9368028.
- mannosylinositol phosphorylceramide B (C24) [Golgi] -> 1.07241 mannosylinositol phosphorylceramide backbone [Golgi] + 0.284483 C18:0 chain [cytoplasm] + 0.368644 C24:0 chain [cytoplasm]. mannosylinositol phosphorylceramide B (C24) [Golgi] SLIME rxn, no gene assigned.
- mannosylinositol phosphorylceramide B (C24) [Golgi] <-> mannosylinositol phosphorylceramide B (C24) [endoplasmic reticulum]. MIPC transport, no gene assigned.
- GDP-alpha-D-mannose + inositol-P-ceramide B (C26) -> GDP + mannosylinositol phosphorylceramide B (C26) in the Golgi. MIPC synthase (EC 2.-.-.-, 2.4.-.-), encoded by (COBRAProtein46 [CSG2] and COBRAProtein70 [CSH1]) or (COBRAProtein46 [CSG2] and COBRAProtein847 [SUR1]). PMID 12954640, 18296751.
- mannosylinositol phosphorylceramide B (C26) [Golgi] + 1-phosphatidyl-1D-myo-inositol (1-16:0, 2-16:1) [Golgi membrane] -> inositol phosphomannosylinositol phosphoceramide B (C26) [Golgi] + diglyceride (1-16:0, 2-16:1) [Golgi membrane]. inositolphosphotransferase (PI (1-16:0, 2-16:1) MIPC-B (C26)) (EC 2.-.-.-), encoded by COBRAProtein170 [IPT1]. PMID 18296751, 9368028.
- inositol phosphomannosylinositol phosphoceramide B (C26) [Golgi] -> 1.34258 inositol phosphomannosylinositol phosphoceramide backbone [Golgi] + 0.284483 C18:0 chain [cytoplasm] + 0.396698 C26:0 chain [cytoplasm]. inositol phosphomannosylinositol phosphoceramide B (C26) [Golgi] SLIME rxn, no gene assigned.
- inositol phosphomannosylinositol phosphoceramide B (C26) [Golgi] <-> inositol phosphomannosylinositol phosphoceramide B (C26) [endoplasmic reticulum]. M(IP)2C transport, no gene assigned.
- mannosylinositol phosphorylceramide B (C26) [Golgi] + 1-phosphatidyl-1D-myo-inositol (1-16:1, 2-16:1) [Golgi membrane] -> inositol phosphomannosylinositol phosphoceramide B (C26) [Golgi] + diglyceride (1-16:1, 2-16:1) [Golgi membrane]. inositolphosphotransferase (PI (1-16:1, 2-16:1) MIPC-B (C26)) (EC 2.-.-.-), encoded by COBRAProtein170 [IPT1]. PMID 18296751, 9368028.
- mannosylinositol phosphorylceramide B (C26) [Golgi] + 1-phosphatidyl-1D-myo-inositol (1-18:0, 2-16:1) [Golgi membrane] -> inositol phosphomannosylinositol phosphoceramide B (C26) [Golgi] + diglyceride (1-18:0, 2-16:1) [Golgi membrane]. inositolphosphotransferase (PI (1-18:0, 2-16:1) MIPC-B (C26)) (EC 2.-.-.-), encoded by COBRAProtein170 [IPT1]. PMID 18296751, 9368028.
- mannosylinositol phosphorylceramide B (C26) [Golgi] + 1-phosphatidyl-1D-myo-inositol (1-18:1, 2-16:1) [Golgi membrane] -> inositol phosphomannosylinositol phosphoceramide B (C26) [Golgi] + diglyceride (1-18:1, 2-16:1) [Golgi membrane]. inositolphosphotransferase (PI (1-18:1, 2-16:1) MIPC-B (C26)) (EC 2.-.-.-), encoded by COBRAProtein170 [IPT1]. PMID 18296751, 9368028.
- mannosylinositol phosphorylceramide B (C26) [Golgi] + 1-phosphatidyl-1D-myo-inositol (1-16:0, 2-18:1) [Golgi membrane] -> inositol phosphomannosylinositol phosphoceramide B (C26) [Golgi] + diglyceride (1-16:0, 2-18:1) [Golgi membrane]. inositolphosphotransferase (PI (1-16:0, 2-18:1) MIPC-B (C26)) (EC 2.-.-.-), encoded by COBRAProtein170 [IPT1]. PMID 18296751, 9368028.
- mannosylinositol phosphorylceramide B (C26) [Golgi] + 1-phosphatidyl-1D-myo-inositol (1-16:1, 2-18:1) [Golgi membrane] -> inositol phosphomannosylinositol phosphoceramide B (C26) [Golgi] + diglyceride (1-16:1, 2-18:1) [Golgi membrane]. inositolphosphotransferase (PI (1-16:1, 2-18:1) MIPC-B (C26)) (EC 2.-.-.-), encoded by COBRAProtein170 [IPT1]. PMID 18296751, 9368028.
- mannosylinositol phosphorylceramide B (C26) [Golgi] + 1-phosphatidyl-1D-myo-inositol (1-18:0, 2-18:1) [Golgi membrane] -> inositol phosphomannosylinositol phosphoceramide B (C26) [Golgi] + diglyceride (1-18:0, 2-18:1) [Golgi membrane]. inositolphosphotransferase (PI (1-18:0, 2-18:1) MIPC-B (C26)) (EC 2.-.-.-), encoded by COBRAProtein170 [IPT1]. PMID 18296751, 9368028.
- mannosylinositol phosphorylceramide B (C26) [Golgi] + 1-phosphatidyl-1D-myo-inositol (1-18:1, 2-18:1) [Golgi membrane] -> inositol phosphomannosylinositol phosphoceramide B (C26) [Golgi] + diglyceride (1-18:1, 2-18:1) [Golgi membrane]. inositolphosphotransferase (PI (1-18:1, 2-18:1) MIPC-B (C26)) (EC 2.-.-.-), encoded by COBRAProtein170 [IPT1]. PMID 18296751, 9368028.
- mannosylinositol phosphorylceramide B (C26) [Golgi] -> 1.10046 mannosylinositol phosphorylceramide backbone [Golgi] + 0.284483 C18:0 chain [cytoplasm] + 0.396698 C26:0 chain [cytoplasm]. mannosylinositol phosphorylceramide B (C26) [Golgi] SLIME rxn, no gene assigned.
- mannosylinositol phosphorylceramide B (C26) [Golgi] <-> mannosylinositol phosphorylceramide B (C26) [endoplasmic reticulum]. MIPC transport, no gene assigned.
- GDP-alpha-D-mannose + inositol-P-ceramide C (C24) -> GDP + mannosylinositol phosphorylceramide C (C24) in the Golgi. MIPC synthase (EC 2.-.-.-, 2.4.-.-), encoded by (COBRAProtein46 [CSG2] and COBRAProtein70 [CSH1]) or (COBRAProtein46 [CSG2] and COBRAProtein847 [SUR1]). PMID 12954640, 18296751.
- mannosylinositol phosphorylceramide C (C24) [Golgi] + 1-phosphatidyl-1D-myo-inositol (1-16:0, 2-16:1) [Golgi membrane] -> inositol phosphomannosylinositol phosphoceramide C (C24) [Golgi] + diglyceride (1-16:0, 2-16:1) [Golgi membrane]. inositolphosphotransferase (PI (1-16:0, 2-16:1) MIPC-C (C24)) (EC 2.-.-.-), encoded by COBRAProtein170 [IPT1]. PMID 18296751, 9368028.
- inositol phosphomannosylinositol phosphoceramide C (C24) [Golgi] -> 1.33053 inositol phosphomannosylinositol phosphoceramide backbone [Golgi] + 0.284483 C18:0 chain [cytoplasm] + 0.368644 C24:0 chain [cytoplasm]. inositol phosphomannosylinositol phosphoceramide C (C24) [Golgi] SLIME rxn, no gene assigned.
- inositol phosphomannosylinositol phosphoceramide C (C24) [Golgi] <-> inositol phosphomannosylinositol phosphoceramide C (C24) [endoplasmic reticulum]. M(IP)2C transport, no gene assigned.
- mannosylinositol phosphorylceramide C (C24) [Golgi] + 1-phosphatidyl-1D-myo-inositol (1-16:1, 2-16:1) [Golgi membrane] -> inositol phosphomannosylinositol phosphoceramide C (C24) [Golgi] + diglyceride (1-16:1, 2-16:1) [Golgi membrane]. inositolphosphotransferase (PI (1-16:1, 2-16:1) MIPC-C (C24)) (EC 2.-.-.-), encoded by COBRAProtein170 [IPT1]. PMID 18296751, 9368028.
- mannosylinositol phosphorylceramide C (C24) [Golgi] + 1-phosphatidyl-1D-myo-inositol (1-18:0, 2-16:1) [Golgi membrane] -> inositol phosphomannosylinositol phosphoceramide C (C24) [Golgi] + diglyceride (1-18:0, 2-16:1) [Golgi membrane]. inositolphosphotransferase (PI (1-18:0, 2-16:1) MIPC-C (C24)) (EC 2.-.-.-), encoded by COBRAProtein170 [IPT1]. PMID 18296751, 9368028.
- mannosylinositol phosphorylceramide C (C24) [Golgi] + 1-phosphatidyl-1D-myo-inositol (1-18:1, 2-16:1) [Golgi membrane] -> inositol phosphomannosylinositol phosphoceramide C (C24) [Golgi] + diglyceride (1-18:1, 2-16:1) [Golgi membrane]. inositolphosphotransferase (PI (1-18:1, 2-16:1) MIPC-C (C24)) (EC 2.-.-.-), encoded by COBRAProtein170 [IPT1]. PMID 18296751, 9368028.
- mannosylinositol phosphorylceramide C (C24) [Golgi] + 1-phosphatidyl-1D-myo-inositol (1-16:0, 2-18:1) [Golgi membrane] -> inositol phosphomannosylinositol phosphoceramide C (C24) [Golgi] + diglyceride (1-16:0, 2-18:1) [Golgi membrane]. inositolphosphotransferase (PI (1-16:0, 2-18:1) MIPC-C (C24)) (EC 2.-.-.-), encoded by COBRAProtein170 [IPT1]. PMID 18296751, 9368028.
- mannosylinositol phosphorylceramide C (C24) [Golgi] + 1-phosphatidyl-1D-myo-inositol (1-16:1, 2-18:1) [Golgi membrane] -> inositol phosphomannosylinositol phosphoceramide C (C24) [Golgi] + diglyceride (1-16:1, 2-18:1) [Golgi membrane]. inositolphosphotransferase (PI (1-16:1, 2-18:1) MIPC-C (C24)) (EC 2.-.-.-), encoded by COBRAProtein170 [IPT1]. PMID 18296751, 9368028.
- mannosylinositol phosphorylceramide C (C24) [Golgi] + 1-phosphatidyl-1D-myo-inositol (1-18:0, 2-18:1) [Golgi membrane] -> inositol phosphomannosylinositol phosphoceramide C (C24) [Golgi] + diglyceride (1-18:0, 2-18:1) [Golgi membrane]. inositolphosphotransferase (PI (1-18:0, 2-18:1) MIPC-C (C24)) (EC 2.-.-.-), encoded by COBRAProtein170 [IPT1]. PMID 18296751, 9368028.
- mannosylinositol phosphorylceramide C (C24) [Golgi] + 1-phosphatidyl-1D-myo-inositol (1-18:1, 2-18:1) [Golgi membrane] -> inositol phosphomannosylinositol phosphoceramide C (C24) [Golgi] + diglyceride (1-18:1, 2-18:1) [Golgi membrane]. inositolphosphotransferase (PI (1-18:1, 2-18:1) MIPC-C (C24)) (EC 2.-.-.-), encoded by COBRAProtein170 [IPT1]. PMID 18296751, 9368028.
- mannosylinositol phosphorylceramide C (C24) [Golgi] -> 1.08841 mannosylinositol phosphorylceramide backbone [Golgi] + 0.284483 C18:0 chain [cytoplasm] + 0.368644 C24:0 chain [cytoplasm]. mannosylinositol phosphorylceramide C (C24) [Golgi] SLIME rxn, no gene assigned.
- mannosylinositol phosphorylceramide C (C24) [Golgi] <-> mannosylinositol phosphorylceramide C (C24) [endoplasmic reticulum]. MIPC transport, no gene assigned.
- GDP-alpha-D-mannose + inositol-P-ceramide C (C26) -> GDP + mannosylinositol phosphorylceramide C (C26) in the Golgi. MIPC synthase (EC 2.-.-.-, 2.4.-.-), encoded by (COBRAProtein46 [CSG2] and COBRAProtein70 [CSH1]) or (COBRAProtein46 [CSG2] and COBRAProtein847 [SUR1]). PMID 12954640, 18296751.
- mannosylinositol phosphorylceramide C (C26) [Golgi] + 1-phosphatidyl-1D-myo-inositol (1-16:0, 2-16:1) [Golgi membrane] -> inositol phosphomannosylinositol phosphoceramide C (C26) [Golgi] + diglyceride (1-16:0, 2-16:1) [Golgi membrane]. inositolphosphotransferase (PI (1-16:0, 2-16:1) MIPC-C (C26)) (EC 2.-.-.-), encoded by COBRAProtein170 [IPT1]. PMID 18296751, 9368028.
- inositol phosphomannosylinositol phosphoceramide C (C26) [Golgi] -> 1.35858 inositol phosphomannosylinositol phosphoceramide backbone [Golgi] + 0.284483 C18:0 chain [cytoplasm] + 0.396698 C26:0 chain [cytoplasm]. inositol phosphomannosylinositol phosphoceramide C (C26) [Golgi] SLIME rxn, no gene assigned.
- inositol phosphomannosylinositol phosphoceramide C (C26) [Golgi] <-> inositol phosphomannosylinositol phosphoceramide C (C26) [endoplasmic reticulum]. M(IP)2C transport, no gene assigned.
- mannosylinositol phosphorylceramide C (C26) [Golgi] + 1-phosphatidyl-1D-myo-inositol (1-16:1, 2-16:1) [Golgi membrane] -> inositol phosphomannosylinositol phosphoceramide C (C26) [Golgi] + diglyceride (1-16:1, 2-16:1) [Golgi membrane]. inositolphosphotransferase (PI (1-16:1, 2-16:1) MIPC-C (C26)) (EC 2.-.-.-), encoded by COBRAProtein170 [IPT1]. PMID 18296751, 9368028.
- mannosylinositol phosphorylceramide C (C26) [Golgi] + 1-phosphatidyl-1D-myo-inositol (1-18:0, 2-16:1) [Golgi membrane] -> inositol phosphomannosylinositol phosphoceramide C (C26) [Golgi] + diglyceride (1-18:0, 2-16:1) [Golgi membrane]. inositolphosphotransferase (PI (1-18:0, 2-16:1) MIPC-C (C26)) (EC 2.-.-.-), encoded by COBRAProtein170 [IPT1]. PMID 18296751, 9368028.
- mannosylinositol phosphorylceramide C (C26) [Golgi] + 1-phosphatidyl-1D-myo-inositol (1-18:1, 2-16:1) [Golgi membrane] -> inositol phosphomannosylinositol phosphoceramide C (C26) [Golgi] + diglyceride (1-18:1, 2-16:1) [Golgi membrane]. inositolphosphotransferase (PI (1-18:1, 2-16:1) MIPC-C (C26)) (EC 2.-.-.-), encoded by COBRAProtein170 [IPT1]. PMID 18296751, 9368028.
- mannosylinositol phosphorylceramide C (C26) [Golgi] + 1-phosphatidyl-1D-myo-inositol (1-16:0, 2-18:1) [Golgi membrane] -> inositol phosphomannosylinositol phosphoceramide C (C26) [Golgi] + diglyceride (1-16:0, 2-18:1) [Golgi membrane]. inositolphosphotransferase (PI (1-16:0, 2-18:1) MIPC-C (C26)) (EC 2.-.-.-), encoded by COBRAProtein170 [IPT1]. PMID 18296751, 9368028.
- mannosylinositol phosphorylceramide C (C26) [Golgi] + 1-phosphatidyl-1D-myo-inositol (1-16:1, 2-18:1) [Golgi membrane] -> inositol phosphomannosylinositol phosphoceramide C (C26) [Golgi] + diglyceride (1-16:1, 2-18:1) [Golgi membrane]. inositolphosphotransferase (PI (1-16:1, 2-18:1) MIPC-C (C26)) (EC 2.-.-.-), encoded by COBRAProtein170 [IPT1]. PMID 18296751, 9368028.
- mannosylinositol phosphorylceramide C (C26) [Golgi] + 1-phosphatidyl-1D-myo-inositol (1-18:0, 2-18:1) [Golgi membrane] -> inositol phosphomannosylinositol phosphoceramide C (C26) [Golgi] + diglyceride (1-18:0, 2-18:1) [Golgi membrane]. inositolphosphotransferase (PI (1-18:0, 2-18:1) MIPC-C (C26)) (EC 2.-.-.-), encoded by COBRAProtein170 [IPT1]. PMID 18296751, 9368028.
- mannosylinositol phosphorylceramide C (C26) [Golgi] + 1-phosphatidyl-1D-myo-inositol (1-18:1, 2-18:1) [Golgi membrane] -> inositol phosphomannosylinositol phosphoceramide C (C26) [Golgi] + diglyceride (1-18:1, 2-18:1) [Golgi membrane]. inositolphosphotransferase (PI (1-18:1, 2-18:1) MIPC-C (C26)) (EC 2.-.-.-), encoded by COBRAProtein170 [IPT1]. PMID 18296751, 9368028.